Membrane Metabolism in Lactobacillus suebicus DSM 5007 KCTC 3549
Subsystem of EMBL GEMs Lactobacillus suebicus DSM 5007 KCTC 3549, a genome-scale metabolic model of Lactobacillus suebicus DSM 5007 KCTC 3549. It holds 9 reactions and 1 gene.
The model file names no subsystems; reactions are grouped by the subsystem or pathway that their identifiers have in BiGG, VMH, KEGG or MetaCyc, so a group may be only a fragment of its pathway.

reaction | equation | compartment | EC | gene rule | PMID
FASm220 | 3 H+ + (S)-Methylmalonyl-CoA + 2 NADPH + Arachidic acid => CO2 + CoA + H2O + 2 NADP+ + Methyl behenic acid | cytosol | - | WP_010622631.1 | -
FASm240 | 3 H+ + (S)-Methylmalonyl-CoA + 2 NADPH + Methyl behenic acid => CO2 + CoA + H2O + 2 NADP+ + Dimethyl lignoceric acid | cytosol | - | WP_010622631.1 | -
FASm260 | 3 H+ + (S)-Methylmalonyl-CoA + 2 NADPH + Dimethyl lignoceric acid => CO2 + CoA + H2O + 2 NADP+ + Tri-methyl hexacosanoate | cytosol | - | WP_010622631.1 | -
FASm280 | 3 H+ + (S)-Methylmalonyl-CoA + 2 NADPH + Tri-methyl hexacosanoate => CO2 + CoA + H2O + 2 NADP+ + Tetra-methyl octacosanoate | cytosol | - | WP_010622631.1 | -
PDIMAS | 2 H+ + 2 Tetra-methyl octacosanoate + Phthiocerol A => 2 H2O + Phthiocerol dimycocerosate A (Mtb) | cytosol | - | - | -
PREPTHS | 14 H+ + 2 Malonyl-CoA + 2 (S)-Methylmalonyl-CoA + 10 NADPH + Eicosanoyl-ACP (n-C20:0) => 2 CO2 + 4 CoA + 5 H2O + 10 NADP+ + Phthiocerol precursor bound ACP | cytosol | - | - | -
PREPHACPH | H2O + Phthiocerol precursor bound ACP => Acyl carrier protein + H+ + Phthiocerol precursor | cytosol | - | - | -
PHTHDLS | H+ + Phthiocerol precursor => CO2 + Phthiodolone | cytosol | - | - | -
PHTHS | S-Adenosyl-L-methionine + NADPH + Phthiodolone => S-Adenosyl-L-homocysteine + NADP+ + Phthiocerol A | cytosol | - | - | -